Pathway: Alanine, aspartate and glutamate metabolism - Marinobacter nauticus VT8
KEGG pathway maq00250
Organism: Marinobacter nauticus VT8 (Prokaryotes > Bacteria > other Gammaproteobacteria > Marinobacter)
Derived from the reference map by orthology, which does not show that the pathway is active here.
Class: Metabolism > Amino acid metabolism

GABA (gamma-Aminobutyrate) shunt (module M00027, complete in this genome)
1) L-Glutamate => 4-Aminobutanoate. L-Glutamate <=> 4-Aminobutanoate + CO2 (R00261, EC 4.1.1.15). Catalysed by glutamate decarboxylase: Maqu_3584.
2) 4-Aminobutanoate <=> Succinate semialdehyde. 4-Aminobutanoate + 2-Oxoglutarate <=> Succinate semialdehyde + L-Glutamate (R01648, EC 2.6.1.19). Catalysed by 4-aminobutyrate aminotransferase: Maqu_2210; 4-aminobutyrate aminotransferase / (S)-3-amino-2-methylpropionate transaminase / 5-aminovalerate transaminase: Maqu_0007.
3) Succinate semialdehyde => Succinate. Succinate semialdehyde + NAD+ + H2O <=> Succinate + NADH + H+ (R00713, EC 1.2.1.16). Catalysed by succinate-semialdehyde dehydrogenase / glutarate-semialdehyde dehydrogenase: Maqu_3647. Alternatively: Succinate semialdehyde + NADP+ + H2O <=> Succinate + NADPH + H+ (R00714, EC 1.2.1.16, 1.2.1.79). Catalysed by succinate-semialdehyde dehydrogenase / glutarate-semialdehyde dehydrogenase: Maqu_3647.

Further reactions
L-Glutamate <=> Ammonia + 2-Oxoglutarate. L-Glutamate + NAD+ + H2O <=> 2-Oxoglutarate + Ammonia + NADH + H+ (R00243, EC 1.4.1.2). Catalysed by glutamate dehydrogenase: Maqu_1944.
L-Glutamate <=> Ammonia + 2-Oxoglutarate. L-Glutamate + NADP+ + H2O <=> 2-Oxoglutarate + Ammonia + NADPH + H+ (R00248, EC 1.4.1.13, 1.4.1.4). Catalysed by glutamate dehydrogenase (NADP+): Maqu_0302; glutamate synthase (NADPH) large chain: Maqu_0834; glutamate synthase (NADPH) small chain: Maqu_0835.
L-Glutamine + 2-Oxoglutarate => L-Glutamate. 2 L-Glutamate + NADP+ <=> L-Glutamine + 2-Oxoglutarate + NADPH + H+ (R00114, EC 1.4.1.13). Catalysed by glutamate synthase (NADPH) large chain: Maqu_0834; glutamate synthase (NADPH) small chain: Maqu_0835.
L-Glutamate => L-Glutamine. ATP + L-Glutamate + Ammonia <=> ADP + Orthophosphate + L-Glutamine (R00253, EC 6.3.1.2). Catalysed by glutamine synthetase: Maqu_0769.
L-Glutamine => Ammonia + L-Glutamate. L-Glutamine + H2O <=> L-Glutamate + Ammonia (R00256, EC 6.3.5.5). Catalysed by carbamoyl-phosphate synthase large subunit: Maqu_3358; carbamoyl-phosphate synthase small subunit: Maqu_3359.
L-Glutamine => Carbamoyl phosphate. 2 ATP + L-Glutamine + HCO3- + H2O <=> 2 ADP + Orthophosphate + L-Glutamate + Carbamoyl phosphate (R00575, EC 6.3.5.5). Catalysed by carbamoyl-phosphate synthase large subunit: Maqu_3358; carbamoyl-phosphate synthase small subunit: Maqu_3359.
L-Glutamine => D-Glucosamine 6-phosphate. L-Glutamine + D-Fructose 6-phosphate <=> L-Glutamate + D-Glucosamine 6-phosphate (R00768, EC 2.6.1.16). Catalysed by glutamine---fructose-6-phosphate transaminase (isomerizing): Maqu_3872.
L-Glutamine => 5-Phosphoribosylamine. 5-Phosphoribosylamine + Diphosphate + L-Glutamate <=> L-Glutamine + 5-Phospho-alpha-D-ribose 1-diphosphate + H2O (R01072, EC 2.4.2.14). Catalysed by amidophosphoribosyltransferase: Maqu_1552.
(S)-1-Pyrroline-5-carboxylate <=> L-Glutamate. (S)-1-Pyrroline-5-carboxylate + NAD+ + 2 H2O <=> L-Glutamate + NADH + H+ (R00707, EC 1.2.1.88). Catalysed by RHH-type transcriptional regulator, proline utilization regulon repressor / proline dehydrogenase / delta 1-pyrroline-5-carboxylate dehydrogenase: Maqu_2049.
(S)-1-Pyrroline-5-carboxylate <=> L-Glutamate. (S)-1-Pyrroline-5-carboxylate + NADP+ + 2 H2O <=> L-Glutamate + NADPH + H+ (R00708, EC 1.2.1.88). Catalysed by RHH-type transcriptional regulator, proline utilization regulon repressor / proline dehydrogenase / delta 1-pyrroline-5-carboxylate dehydrogenase: Maqu_2049.
L-Alanine <=> Pyruvate. L-Alanine + 2-Oxoglutarate <=> Pyruvate + L-Glutamate (R00258, EC 2.6.1.2). Catalysed by alanine-synthesizing transaminase: Maqu_1772.
L-Aspartate <=> Oxaloacetate. L-Aspartate + 2-Oxoglutarate <=> Oxaloacetate + L-Glutamate (R00355, EC 2.6.1.1). Catalysed by aspartate aminotransferase: Maqu_1032, Maqu_3500.
L-Aspartate => Oxaloacetate. L-Aspartate + H2O + Oxygen <=> Oxaloacetate + Ammonia + Hydrogen peroxide (R00357, EC 1.4.3.16). Catalysed by L-aspartate oxidase: Maqu_2264.
L-Asparagine => L-Aspartate. L-Asparagine + H2O <=> L-Aspartate + Ammonia (R00485, EC 3.5.1.1). Catalysed by L-asparaginase: Maqu_3603.
L-Aspartate <=> L-Asparagine. ATP + L-Aspartate + L-Glutamine + H2O <=> AMP + Diphosphate + L-Asparagine + L-Glutamate (R00578, EC 6.3.5.4). Catalysed by asparagine synthase (glutamine-hydrolysing): Maqu_1636.
L-Aspartate => N6-(1,2-Dicarboxyethyl)-AMP. GTP + IMP + L-Aspartate <=> GDP + Orthophosphate + N6-(1,2-Dicarboxyethyl)-AMP (R01135, EC 6.3.4.4). Catalysed by adenylosuccinate synthase: Maqu_2764.
N6-(1,2-Dicarboxyethyl)-AMP => Fumarate. N6-(1,2-Dicarboxyethyl)-AMP <=> Fumarate + AMP (R01083, EC 4.3.2.2). Catalysed by adenylosuccinate lyase: Maqu_1764.
L-Aspartate => N-Carbamoyl-L-aspartate. Carbamoyl phosphate + L-Aspartate <=> Orthophosphate + N-Carbamoyl-L-aspartate (R01397, EC 2.1.3.2). Catalysed by aspartate carbamoyltransferase catalytic subunit: Maqu_3761.
L-Aspartate => N-(L-Arginino)succinate. ATP + L-Citrulline + L-Aspartate <=> AMP + Diphosphate + N-(L-Arginino)succinate (R01954, EC 6.3.4.5). Catalysed by argininosuccinate synthase: Maqu_2588.
N-(L-Arginino)succinate => Fumarate. N-(L-Arginino)succinate <=> Fumarate + L-Arginine (R01086, EC 4.3.2.1). Catalysed by argininosuccinate lyase: Maqu_0490.

Compounds on the reference map, across all species
Ammonia; Pyruvate; L-Glutamate; 2-Oxoglutarate; Oxaloacetate; L-Alanine; Succinate; L-Aspartate; L-Glutamine; Fumarate; L-Asparagine; Citrate; Carbamoyl phosphate; Succinate semialdehyde; 4-Aminobutanoate; D-Glucosamine 6-phosphate; D-Aspartate; N-Carbamoyl-L-aspartate; 2-Oxoglutaramate; N-Acetyl-L-aspartate; 2-Oxosuccinamate; 5-Phosphoribosylamine; N-(L-Arginino)succinate; N6-(1,2-Dicarboxyethyl)-AMP; (S)-1-Pyrroline-5-carboxylate; N-Acetylaspartylglutamate; beta-Citryl-L-glutamate; N-Acetylaspartylglutamylglutamate

Modules complete in this genome
GABA (gamma-Aminobutyrate) shunt (M00027)

Related pathways
Glycolysis / Gluconeogenesis; Citrate cycle (TCA cycle); Arginine biosynthesis; Purine metabolism; Pyrimidine metabolism; Glycine, serine and threonine metabolism; Monobactam biosynthesis; Lysine biosynthesis; Arginine and proline metabolism; Histidine metabolism; beta-Alanine metabolism; Cyanoamino acid metabolism; D-Amino acid metabolism; Glutathione metabolism; Amino sugar and nucleotide sugar metabolism; Pyruvate metabolism; Glyoxylate and dicarboxylate metabolism; Butanoate metabolism; C5-Branched dibasic acid metabolism; Nicotinate and nicotinamide metabolism; Pantothenate and CoA biosynthesis; Porphyrin metabolism; Nitrogen metabolism
